Galactose metabolism in Streptomyces sp. CNQ-509
Subsystem of KBase model GCF_001011035.1, a genome-scale metabolic model of Streptomyces sp. CNQ-509. It holds 9 reactions and 11 genes.
The model file names no subsystems; reactions are grouped by the subsystem or pathway that their identifiers have in BiGG, VMH, KEGG or MetaCyc, so a group may be only a fragment of its pathway.

1. ATP:D-tagatose-6-phosphate 1-phosphotransferase (rxn02314_c0), EC 2.7.1.11, 2.7.1.144, 2.7.1.56
   ATP + D-Tagatose 6-phosphate ⇌ ADP + H+ + D-Tagatose 1,6-biphosphate  (cytosol)
   Genes: AA958_RS19725 or (AA958_RS25110 and AA958_RS06690)
   KEGG R03236

2. D-tagatose 1,6-bisphosphate D-glyceraldehyde-3-phosphate-lyase (glycerone-phosphate-forming) (rxn00787_c0), EC 4.1.2.40
   D-Tagatose 1,6-biphosphate ⇌ Glycerone-phosphate + Glyceraldehyde3-phosphate  (cytosol)
   Genes: AA958_RS19720
   KEGG R01069

3. UDPglucose 4-epimerase (rxn00214_c0), EC 5.1.3.2
   UDP-glucose ⇌ UDP-galactose  (cytosol)
   Genes: AA958_RS24145 and AA958_RS12080 and AA958_RS32150 and AA958_RS28800
   KEGG R00291

4. UTP:alpha-D-galactose-1-phosphate uridylyltransferase (rxn00355_c0), EC 2.7.7.10
   UTP + D-Galactose 1-phosphate ⇌ PPi + UDP-galactose  (cytosol)
   Genes: AA958_RS12075
   KEGG R00502

5. a-galactosidase (stachyose) (rxn02596_c0), EC 3.2.1.22
   H2O + Stachyose → Galactose + Melitose  (cytosol)
   Genes: AA958_RS32255
   KEGG R06152

6. melibiose galactohydrolase (rxn00817_c0), EC 3.2.1.22
   H2O + Melibiose ⇌ D-Glucose + Galactose  (cytosol)
   Genes: AA958_RS32255
   KEGG R06091

7. ATP:D-galactose 1-phosphotransferase (rxn00808_c0), EC 2.7.1.6
   ATP + Galactose ⇌ ADP + H+ + D-Galactose 1-phosphate  (cytosol)
   Genes: AA958_RS12085
   KEGG R01092

8. Raffinose galactohydrolase (rxn00818_c0), EC 3.2.1.22
   H2O + Melitose → Sucrose + Galactose  (cytosol)
   Genes: AA958_RS32255
   KEGG R06070

9. rxn03838 (rxn03838_c0), EC 3.2.1.22
   H2O + Manninotriose → Galactose + Melibiose  (cytosol)
   Genes: AA958_RS32255
   KEGG R06096

Genes: AA958_RS19725, AA958_RS25110, AA958_RS06690, AA958_RS24145, AA958_RS12080, AA958_RS32150, AA958_RS28800, AA958_RS19720, AA958_RS32255, AA958_RS12075, AA958_RS12085